One subsystem of BiGGr 562_19131, a genome-scale metabolic model of Escherichia coli (genome 562.19131): 5 reactions and 9 genes.
The model file names no subsystems; reactions are grouped by the subsystem or pathway that their identifiers have in BiGG, VMH, KEGG or MetaCyc, so a group may be only a fragment of its pathway.

- 5-amino-6-(D-ribitylamino)uracil + (2S)-2-hydroxy-3-oxobutyl phosphate(2-) → 6,7-dimethyl-8-(1-D-ribityl)lumazine + 2 H2O + phosphate in the cytosol. riboflavin synthase, encoded by OLBINIAE_03742.
- ATP(4-) + pyridoxal → ADP(3-) + hydron + pyridoxal 5'-phosphate(2-) in the cytosol. pyridoxal kinase, encoded by OLBINIAE_01454 or OLBINIAE_02285.
- 2 hydron + 2 superoxide → hydrogen peroxide + dioxygen in the cytosol. superoxide dismutase, encoded by OLBINIAE_04876 or OLBINIAE_02265 or (OLBINIAE_00848 and OLBINIAE_04543).
- 5-(2-hydroxyethyl)-4-methylthiazole + ATP(4-) → 4-methyl-5-(2-phosphonatooxyethyl)thiazole(2-) + ADP(3-) + hydron in the cytosol. hydroxyethylthiazole kinase, encoded by OLBINIAE_01827.
- (R)-4'-phosphonatopantothenate(3-) + CTP(4-) + L-cysteine zwitterion → N-[(R)-4-phosphonatopantothenoyl]-L-cysteinate(3-) + cytidine 5'-monophosphate(2-) + hydron + diphosphate(3-) in the cytosol. phosphopantothenate-cysteine ligase, encoded by OLBINIAE_00078.

Genes: OLBINIAE_03742, OLBINIAE_01454, OLBINIAE_02285, OLBINIAE_01827, OLBINIAE_00078, OLBINIAE_04876, OLBINIAE_02265, OLBINIAE_00848, OLBINIAE_04543

Subsystem: Cofactor and Prosthetic Group Metabolism